One subsystem of Path2Models BMID000000141905, a genome-scale metabolic model of Halorhodospira halophila (strain DSM 244 / SL1): 11 reactions and 11 genes.
The model assigns no subsystems; reactions are grouped by the KEGG pathway of their KEGG reaction, so a group may be only a fragment of its pathway. Arrows are two-way because the pipeline did not curate directions.

1. ATP:FMN adenylyltransferase, EC 2.7.7.2
   H(+) + ATP + flavin mononucleotide <=> diphosphate(3-) + FAD  (intracellular)
   Genes: Hhal_1837 or MetaCyc_GI3I_1884_MONOMER
   KEGG R00161

2. GTP 7,8-8,9-dihydrolase (diphosphate-forming), EC 3.5.4.25
   3 H2O + GTP <=> 2 H(+) + diphosphate(3-) + formate + 2,5-diamino-4-hydroxy-6-(5-phosphonatoribosylamino)pyrimidine(3-)  (intracellular)
   Genes: Hhal_0898 or MetaCyc_GI3I_2035_MONOMER or MetaCyc_GI3I_930_MONOMER
   KEGG R00425

3. 2,5-Diamino-6-hydroxy-4-(5-phosphoribosylamino)-pyrimidine 2-aminohydrolase, EC 3.5.4.26
   H(+) + H2O + 2,5-diamino-4-hydroxy-6-(5-phosphonatoribosylamino)pyrimidine(3-) <=> NH4(+) + 5-amino-6-(5-phospho-D-ribosylamino)uracil  (intracellular)
   Genes: Hhal_0900 or MetaCyc_GI3I_932_MONOMER
   KEGG R03459

4. 5-amino-6-(5-phosphoribitylamino)uracil:NADP+ 1'-oxidoreductase, EC 1.1.1.193
   H(+) + 5-amino-6-(5-phospho-D-ribosylamino)uracil + NADPH <=> 5-amino-6-(5-phospho-D-ribitylamino)uracil + NADP(+)  (intracellular)
   Genes: Hhal_0900 or MetaCyc_GI3I_932_MONOMER
   KEGG R03458

5. R07280, EC 3.1.3.-
   5-amino-6-(D-ribitylamino)uracil + phosphate <=> 5-amino-6-(5-phospho-D-ribitylamino)uracil + H2O  (intracellular)
   KEGG R07280

6. D-ribulose 5-phosphate formate-lyase (L-3,4-dihydroxybutan-2-one 4-phosphate-forming), EC 4.1.99.12
   H(+) + 1-deoxy-L-glycero-tetrulose 4-phosphate + formate <=> D-ribulose 5-phosphate(2-)  (intracellular)
   Genes: Hhal_0898 or MetaCyc_GI3I_930_MONOMER
   KEGG R07281

7. ATP:riboflavin 5'-phosphotransferase, EC 2.7.1.26
   H(+) + flavin mononucleotide + ADP <=> riboflavin + ATP  (intracellular)
   Genes: Hhal_1837 or MetaCyc_GI3I_1884_MONOMER
   KEGG R00549

8. 6,7-Dimethyl-8-(1-D-ribityl)lumazine:6,7-dimethyl-8-(1-D-ribityl)lumazine 2,3-butanediyltransferase, EC 2.5.1.9
   H(+) + riboflavin + 5-amino-6-(D-ribitylamino)uracil <=> H(+) + 2 6,7-dimethyl-8-(1-D-ribityl)lumazine  (intracellular)
   Genes: Hhal_0899 or MetaCyc_GI3I_929_MONOMER or MetaCyc_GI3I_931_MONOMER
   KEGG R00066

9. 5-amino-6-(D-ribitylamino)uracil butanedionetransferase, EC 2.5.1.78, 2.5.1.9
   H(+) + 6,7-dimethyl-8-(1-D-ribityl)lumazine + 2 H2O + phosphate <=> H(+) + 1-deoxy-L-glycero-tetrulose 4-phosphate + 5-amino-6-(D-ribitylamino)uracil  (intracellular)
   Genes: Hhal_0897 or MetaCyc_GI3I_929_MONOMER
   KEGG R04457

10. CTP:riboflavin 5'-phosphotransferase, EC 2.7.1.161
   H(+) + CDP + flavin mononucleotide <=> riboflavin + CTP(3-)  (intracellular)
   Genes: Hhal_1837
   KEGG R08574

11. GTP 8,9-hydrolase (phosphate-forming), EC 3.5.4.29
   3 H2O + GTP <=> 2 H(+) + 2-amino-5-formylamino-6-(1-D-ribosylamino)pyrimidin-4(3H)-one 5'-phosphate + 2 phosphate  (intracellular)
   Genes: MetaCyc_GI3I_2035_MONOMER
   KEGG R07306

Genes: Hhal_0898, MetaCyc_GI3I_930_MONOMER, Hhal_1837, MetaCyc_GI3I_1884_MONOMER, MetaCyc_GI3I_2035_MONOMER, Hhal_0900, MetaCyc_GI3I_932_MONOMER, Hhal_0897, MetaCyc_GI3I_929_MONOMER, Hhal_0899, MetaCyc_GI3I_931_MONOMER

Subsystem: Riboflavin metabolism